One subsystem of iEcDH1_1363 (pascalaldo/bigg_models_data), a genome-scale metabolic model of an organism or community that the file does not name: 15 reactions and 10 genes.
The model file names no subsystems; reactions are grouped by the subsystem or pathway that their identifiers have in BiGG, VMH, KEGG or MetaCyc, so a group may be only a fragment of its pathway.

1. murein polymerizing transglycosylase
   2 Undecaprenyl-diphospho-N-acetylmuramoyl-(N-acetylglucosamine)-L-ala-D-glu-meso-2,6-diaminopimeloyl-D-ala-D-ala [cytosol] -> 2 H+ [cytosol] + two linked disacharide pentapeptide murein units (uncrosslinked, middle of chain) [periplasm] + 2 Undecaprenyl diphosphate [cytosol]
   Genes: (EcDH1_0317 and EcDH1_2577) or (EcDH1_3453 and EcDH1_2577) or (EcDH1_2577 and EcDH1_1149)

2. murein crosslinking transpeptidase 1A:(A2pm->D-ala) (periplasm)
   two linked disacharide pentapeptide murein units (uncrosslinked, middle of chain) -> D-Alanine + two disacharide linked murein units, pentapeptide crosslinked tetrapeptide (A2pm->D-ala) (middle of chain)  (periplasm)
   Genes: EcDH1_3516 or EcDH1_2991 or EcDH1_3453 or EcDH1_0317

3. murein D,D-carboxypeptidase (murein5px4p) (periplasm), EC 3.4.16.4
   H2O + two disacharide linked murein units, pentapeptide crosslinked tetrapeptide (A2pm->D-ala) (middle of chain) -> D-Alanine + two disacharide linked murein units, tetrapeptide corsslinked tetrapeptide (A2pm->D-ala) (middle of chain)  (periplasm)
   Genes: EcDH1_2994 or EcDH1_0525 or EcDH1_2803 or EcDH1_1647

4. murein L,D-carboxypeptidase (murein5px4p) (periplasm), EC 3.4.17.13
   H2O + two disacharide linked murein units, pentapeptide crosslinked tetrapeptide (A2pm->D-ala) (middle of chain) -> D-Alanyl-D-alanine + two disacharide linked murein units, tripeptide crosslinked tetrapeptide (A2pm->D-ala) (middle of chain)  (periplasm)

5. murein crosslinking transpeptidase 1B:(A2pm->A2pm) (periplasm)
   two linked disacharide pentapeptide murein units (uncrosslinked, middle of chain) -> D-Alanyl-D-alanine + two disacharide linked murein units, pentapeptide corsslinked tripeptide (A2pm->A2pm) (middle of chain)  (periplasm)
   Genes: EcDH1_3453 or EcDH1_0317

6. murein L,D-carboxypeptidase (murein5px3p) (periplasm), EC 3.4.17.13
   H2O + two disacharide linked murein units, pentapeptide corsslinked tripeptide (A2pm->A2pm) (middle of chain) -> D-Alanyl-D-alanine + two disacharide linked murein units, tripeptide crosslinked tripeptide (A2pm->A2pm) (middle of chain)  (periplasm)

7. murein D,D-carboxypeptidase (murein5p5p) (periplasm), EC 3.4.16.4
   H2O + two linked disacharide pentapeptide murein units (uncrosslinked, middle of chain) -> D-Alanine + two linked disacharide pentapeptide and tetrapeptide murein units (uncrosslinked, middle of chain)  (periplasm)
   Genes: EcDH1_2994 or EcDH1_0525 or EcDH1_2803 or EcDH1_1647

8. murein D,D-carboxypeptidase (murein5p4p) (periplasm), EC 3.4.16.4
   H2O + two linked disacharide pentapeptide and tetrapeptide murein units (uncrosslinked, middle of chain) -> D-Alanine + two linked disacharide tetrapeptide murein units (uncrosslinked, middle of chain)  (periplasm)
   Genes: EcDH1_2994 or EcDH1_0525 or EcDH1_2803 or EcDH1_1647

9. murein L,D-carboxypeptidase (murein4p4p) (periplasm), EC 3.4.17.13
   H2O + two linked disacharide tetrapeptide murein units (uncrosslinked, middle of chain) -> D-Alanine + two linked disacharide tetrapeptide and tripeptide murein units (uncrosslinked, middle of chain)  (periplasm)

10. murein L,D-carboxypeptidase (murein4p3p) (periplasm), EC 3.4.17.13
   H2O + two linked disacharide tetrapeptide and tripeptide murein units (uncrosslinked, middle of chain) -> D-Alanine + two linked disacharide tripeptide murein units (uncrosslinked, middle of chain)  (periplasm)

11. murein L,D-carboxypeptidase (murein5p5p) (periplasm), EC 3.4.17.13
   H2O + two linked disacharide pentapeptide murein units (uncrosslinked, middle of chain) -> D-Alanyl-D-alanine + two linked disacharide pentapeptide and tripeptide murein units (uncrosslinked, middle of chain)  (periplasm)

12. murein D,D-carboxypeptidase (murein5p3p) (periplasm), EC 3.4.16.4
   H2O + two linked disacharide pentapeptide and tripeptide murein units (uncrosslinked, middle of chain) -> D-Alanine + two linked disacharide tetrapeptide and tripeptide murein units (uncrosslinked, middle of chain)  (periplasm)
   Genes: EcDH1_2994 or EcDH1_0525 or EcDH1_2803 or EcDH1_1647

13. murein polymerizing transglycosylase 2 (three linked units)
   two linked disacharide pentapeptide murein units (uncrosslinked, middle of chain) [periplasm] + Undecaprenyl-diphospho-N-acetylmuramoyl-(N-acetylglucosamine)-L-ala-D-glu-meso-2,6-diaminopimeloyl-D-ala-D-ala [cytosol] -> H+ [cytosol] + three linked disacharide pentapeptide murein units (uncrosslinked, middle of chain) [periplasm] + Undecaprenyl diphosphate [cytosol]
   Genes: (EcDH1_0317 and EcDH1_2577) or (EcDH1_3453 and EcDH1_2577) or (EcDH1_2577 and EcDH1_1149)

14. murein crosslinking transpeptidase 1A:(A2pm->D-ala) (periplasm)
   three linked disacharide pentapeptide murein units (uncrosslinked, middle of chain) -> 2 D-Alanine + three disacharide linked murein units (pentapeptide crosslinked tetrapeptide (A2pm->D-ala) tetrapeptide corsslinked tetrapeptide (A2pm->D-ala)) (middle of chain)  (periplasm)
   Genes: EcDH1_3516 or EcDH1_2991 or EcDH1_0317 or EcDH1_3453

15. murein D,D-carboxypeptidase (murein5px4px4p) (periplasm), EC 3.4.16.4
   H2O + three disacharide linked murein units (pentapeptide crosslinked tetrapeptide (A2pm->D-ala) tetrapeptide corsslinked tetrapeptide (A2pm->D-ala)) (middle of chain) -> D-Alanine + three disacharide linked murein units (tetrapeptide crosslinked tetrapeptide (A2pm->D-ala) & tetrapeptide corsslinked tetrapeptide (A2pm->D-ala)) (middle of chain)  (periplasm)
   Genes: EcDH1_2994 or EcDH1_0525 or EcDH1_2803 or EcDH1_1647

Genes: EcDH1_3516, EcDH1_2991, EcDH1_3453, EcDH1_0317, EcDH1_2994, EcDH1_0525, EcDH1_2803, EcDH1_1647, EcDH1_2577, EcDH1_1149

Subsystem: Murein Biosynthesis